Valine, leucine and isoleucine biosynthesis in Actinomyces urogenitalis
Subsystem of 103621.21 (emmamglass/ProbioticsAndWomensHealth), a genome-scale metabolic model of Actinomyces urogenitalis. It holds 16 reactions and 9 genes.
The model file names no subsystems; reactions are grouped by the subsystem or pathway that their identifiers have in BiGG, VMH, KEGG or MetaCyc, so a group may be only a fragment of its pathway.
The model names genes by KEGG entries, such as ard:AXF14_00360. These are probably homologs, not this organism's own genes.

1. (S)-2-acetolactate pyruvate-lyase (carboxylating), EC 2.2.1.6, 4.1.3.18
   2 Pyruvate + H+ -> CO2 + (2S)-2-hydroxy-2-methyl-3-oxobutanoate  (cytosol)
   Genes: ard:AXF14_00360 or actz:CWT12_09005

2. (R)-2,3-Dihydroxy-3-methylbutanoate:NADP+ oxidoreductase (isomerizing), EC 1.1.1.86
   NADPH + H+ + (2S)-2-hydroxy-2-methyl-3-oxobutanoate <-> (2R)-2,3-dihydroxy-3-methylbutanoate + NADP  (cytosol)
   Genes: avc:NCTC10951_00246

3. (R)-2,3-Dihydroxy-3-methylbutanoate hydro-lyase, EC 4.2.1.9
   (2R)-2,3-dihydroxy-3-methylbutanoate -> H2O + 3-Methyl-2-oxobutanoate  (cytosol)
   Genes: air:NCTC12972_00044

4. 2-Isopropylmalate Synthase, EC 2.3.3.13, 4.1.3.12
   3-Methyl-2-oxobutanoate + H2O + Acetyl-CoA -> 2-Isopropylmalate + CoA + H+  (cytosol)
   Genes: acq:AM609_05370 or ard:AXF14_00320

5. Isopropylmalate Isomerase, EC 4.2.1.33
   2-Isopropylmalate <-> 2-Isopropylmaleate + H2O  (cytosol)
   Genes: acq:AM609_04600 or ard:AXF14_12545

6. Isopropylmalate Isomerase, EC 4.2.1.33
   3-Isopropylmalate <-> H2O + 2-Isopropylmaleate  (cytosol)
   Genes: acq:AM609_04600 or ard:AXF14_12545

7. (S)-2-Acetolactate methylmutase, EC 1.1.1.86, 5.4.99.3
   (2S)-2-hydroxy-2-methyl-3-oxobutanoate <-> 2-Oxo-3-hydroxyisovalerate  (cytosol)
   Genes: avc:NCTC10951_00246

8. (R)-2,3-Dihydroxy-3-methylbutanoate:NADP+ oxidoreductase, EC 1.1.1.86
   NADP + 2,3-Dihydroxy-isovalerate <-> NADPH + H+ + 2-Oxo-3-hydroxyisovalerate  (cytosol)
   Genes: avc:NCTC10951_00246

9. (R)-2,3-Dihydroxy-3-methylpentanoate:NADP+ oxidoreductase, EC 1.1.1.86
   2,3-Dihydroxy-3-methylvalerate + NADP <-> NADPH + H+ + (R)-3-Hydroxy-3-methyl-2-oxopentanoate  (cytosol)
   Genes: avc:NCTC10951_00246

10. (S)-2-Aceto-2-hydroxybutanoate:NADP+ oxidoreductase (isomerizing), EC 1.1.1.86, 5.4.99.3
   2-Aceto-2-hydroxybutanoate <-> (R)-3-Hydroxy-3-methyl-2-oxopentanoate  (cytosol)
   Genes: avc:NCTC10951_00246

11. (R)-2-Methylmalate Hydro-Lyase, EC 4.2.1.35
   D-Citramalate <-> H2O + Citraconate  (cytosol)
   Genes: acq:AM609_04600 or ard:AXF14_12545

12. 2-methylmaleate hydratase
   Citraconate + H2O <-> D-erythro-3-Methylmalate  (cytosol)
   Genes: acq:AM609_04600 or ard:AXF14_12545

13. (2R,3S)-3-methylmalate:NAD+ oxidoreductase, EC 1.1.1.85
   NAD + D-erythro-3-Methylmalate -> NADH + CO2 + 2-Oxobutyrate  (cytosol)
   Genes: actc:CHIBA101_1706

14. Acetolactate Synthase, EC 2.2.1.6
   Pyruvate + H+ + 2-Oxobutyrate <-> CO2 + 2-Aceto-2-hydroxybutanoate  (cytosol)
   Genes: ard:AXF14_00360 or actz:CWT12_09005

15. Dihydroxy-Acid Dehydratase, EC 4.2.1.9
   2,3-Dihydroxy-3-methylvalerate -> 3MOP + H2O  (cytosol)
   Genes: air:NCTC12972_00044

16. (2R,3S)-3-isopropylmalate:NAD+ oxidoreductase, EC 1.1.1.85
   NAD + 3-Isopropylmalate <-> 2-isopropyl-3-oxosuccinate + NADH + H+  (cytosol)
   Genes: actc:CHIBA101_1706